# De Novo Triacylglycerol Biosynthesis TG(18:3(6Z,9Z,12Z)/22:5(4Z,7Z,10Z,13Z,16Z)/22:6(4Z,7Z,10Z,13Z,16Z,19Z)) (SMP0091082, PW092102)

Organism: Rattus norvegicus
Category: Metabolic

## Summary
A triglyceride (TG, triacylglycerol, TAG, or triacylglyceride) is an ester derived from glycerol and three fatty acids. Triglycerides are the main constituents of body fat in humans and other animals, as well as vegetable fat. They are also present in the blood to enable the bidirectional transference of adipose fat and blood glucose from the liver, and are a major component of human skin oils (Wikipedia). De novo biosynthesis of triglycerides is also known as the phosphatidic acid pathway, and it is mainly associated with the liver and adipose tissue. All membrane-localized enzymes are coloured dark green in the image. First, dihydroxyacetone phosphate (or glycerone phosphate) from glycolysis is used by the cytosolic enzyme glycerol-3-phosphate dehydrogenase [NAD(+)] to synthesize sn-glycerol 3-phosphate. Second, the mitochondrial outer membrane enzyme glycerol-3-phosphate acyltransferase esterifies an acyl-group to the sn-1 position of sn-glycerol 3-phosphate to form 1-acyl-sn-glycerol 3-phosphate (lysophosphatidic acid or LPA). The next three steps are localized to the endoplasmic reticulum membrane. The enzyme 1-acyl-sn-glycerol-3-phosphate acyltransferase converts LPA into phosphatidic acid (1,2-diacyl-sn-glycerol 3-phosphate) by esterifying an acyl-group to the sn-2 position of the glycerol backbone. Next, magnesium-dependent phosphatidate phosphatase catalyzes the conversion of phosphatidic acid into diacylglycerol. Last, the enzyme diacylglycerol O-acyltransferase synthesizes triacylglycerol from diacylglycerol and a fatty acyl-CoA.

## Proteins
Glycerol-3-phosphate dehydrogenase [NAD(+)] (Gpd1l, D3ZAP9); Glycerol-3-phosphate acyltransferase 2, mitochondrial (Gpat2, D3ZI76); 1-acylglycerol-3-phosphate O-acyltransferase 1; Lipin 2; Diacylglycerol O-acyltransferase 1 (Dgat1, Q9ERM3)

## Metabolites
Coenzyme A; DG(18:3(6Z,9Z,12Z)/22:5(4Z,7Z,10Z,13Z,16Z)/0:0); Dihydroxyacetone phosphate; Docosahexaenoyl-CoA; Glycerol 3-phosphate; Hydrogen Ion; LPA(18:3(6Z,9Z,12Z)/0:0); NAD; NADH; Osbondoyl-CoA; PA(18:3(6Z,9Z,12Z)/22:5(4Z,7Z,10Z,13Z,16Z)); Phosphate; TG(18:3(6Z,9Z,12Z)/22:5(4Z,7Z,10Z,13Z,16Z)/22:6(4Z,7Z,10Z,13Z,16Z,19Z)); Water; gamma-Linolenoyl-CoA

## Reactions and transport
1. NADH + Dihydroxyacetone phosphate + Hydrogen Ion => NAD + Glycerol 3-phosphate; enzyme: Glycerol-3-phosphate dehydrogenase [NAD(+)], cytoplasmic (Gpd1l)
2. gamma-Linolenoyl-CoA + Glycerol 3-phosphate => Coenzyme A + LPA(18:3(6Z,9Z,12Z)/0:0); enzyme: Glycerol-3-phosphate acyltransferase 2, mitochondrial (Gpat2)
3. Transport: LPA(18:3(6Z,9Z,12Z)/0:0) [Mitochondrial Outer Membrane] => LPA(18:3(6Z,9Z,12Z)/0:0) [Endoplasmic Reticulum Membrane]
4. Osbondoyl-CoA + LPA(18:3(6Z,9Z,12Z)/0:0) => Coenzyme A + PA(18:3(6Z,9Z,12Z)/22:5(4Z,7Z,10Z,13Z,16Z)); enzyme: 1-acylglycerol-3-phosphate O-acyltransferase 1
5. Water + PA(18:3(6Z,9Z,12Z)/22:5(4Z,7Z,10Z,13Z,16Z)) => DG(18:3(6Z,9Z,12Z)/22:5(4Z,7Z,10Z,13Z,16Z)/0:0) + Phosphate; enzyme: Lipin 2
6. DG(18:3(6Z,9Z,12Z)/22:5(4Z,7Z,10Z,13Z,16Z)/0:0) + Docosahexaenoyl-CoA => Coenzyme A + TG(18:3(6Z,9Z,12Z)/22:5(4Z,7Z,10Z,13Z,16Z)/22:6(4Z,7Z,10Z,13Z,16Z,19Z)); enzyme: Diacylglycerol O-acyltransferase (Dgat1)

## Linked pathways
Glycolysis via Dihydroxyacetone phosphate